AGORA2 Enterococcus faecium LCT EF128: Alanine and aspartate metabolism
Organism: Enterococcus faecium LCT EF128
7 reactions and 8 genes.

1. Alanine Racemase (ALAR), EC 5.1.1.1
   L-alanine ⇌ D-alanine  (cytosol)
   Genes: 1178528.3.199.peg
   Rhea 20252; KEGG R00401; MetaNetX MNXR95693

2. D-alanine--D-alanine ligase (EC 6.3.2.4) (ALAALA)
   2 D-alanine + ATP → ADP + D-Alanyl-D-alanine + H+ + phosphate  (cytosol)
   MetaNetX MNXR614

3. Argininosuccinate Lyase (ARGSL), EC 4.3.2.1
   N(omega)-(L-Arginino)succinate ⇌ L-arginine + Fumarate  (cytosol)
   Genes: 1178528.3.1486_25.peg
   Rhea 24023; KEGG R01086; MetaNetX MNXR95948

4. N-Acetyl-L-Aspartate Amidohydrolase (NACASPAH), EC 3.5.1.15
   N-acetyl-L-aspartate(2-) + H2O → Acetate + L-aspartate  (cytosol)
   Genes: Y7G_RS0102605
   MetaNetX MNXR101806

5. Asparagine Synthase (Glutamine-Hydrolysing) (ASNS1), EC 6.3.5.4
   L-aspartate + ATP + L-glutamine + H2O → AMP + L-asparagine + L-glutamate + H+ + Diphosphate  (cytosol)
   Genes: 1178528.3.928_11.peg
   Rhea 12231; KEGG R00578; MetaNetX MNXR96059

6. L-Asparagine Amidohydrolase / Cyanoamino Acid Metabolism / Nitrogen Metabolism Ec:3.5.1.1 Ec:3.5.1.38 (r0127)
   L-asparagine + H2O → L-aspartate + Ammonium  (cytosol)
   Genes: 1178528.3.1901_15.peg
   MetaNetX MNXR81754

7. Aspartate Transaminase (ASPTA), EC 2.6.1.1
   2-Oxoglutarate + L-aspartate ⇌ L-glutamate + Oxaloacetate  (cytosol)
   Genes: 1178528.3.510.peg or 1178528.3.686.peg or 1178528.3.832.peg
   Rhea 21827; KEGG R00355; MetaNetX MNXR96079